Pathway: Metabolic pathways - Halosimplex litoreum (part 2 of 6)
KEGG pathway hlt01100
Organism: Halosimplex litoreum (Prokaryotes > Archaea > Methanobacteriota > Halosimplex)
Derived from the reference map by orthology, which does not show that the pathway is active here.

Pyrimidine deoxyribonucleotide biosynthesis, UDP => dTTP (module M00938, complete in this genome):
Step 5: dTMP <=> dTDP. ATP + dTMP <=> ADP + dTDP (R02094, EC 2.7.4.9). Catalysed by dTMP kinase: I7X12_06865, I7X12_10840.
Step 6: dTDP <=> dTTP. ATP + dTDP <=> ADP + dTTP (R02093, EC 2.7.4.6). Catalysed by nucleoside-diphosphate kinase: ndk.

Bacterioruberin biosynthesis, archaea, lycopene => bacterioruberin (module M01041, complete in this genome):
Step 1: Lycopene <=> Dihydroisopentenyldehydrorhodopin. Dimethylallyl diphosphate + Lycopene + H2O <=> Dihydroisopentenyldehydrorhodopin + Diphosphate (R12285, EC 2.5.1.150). Catalysed by lycopene elongase/hydratase (dihydrobisanhydrobacterioruberin-forming): I7X12_14755.
Step 2: Dihydroisopentenyldehydrorhodopin <=> Isopentenyldehydrorhodopin. Dihydroisopentenyldehydrorhodopin + Acceptor <=> Isopentenyldehydrorhodopin + Reduced acceptor (R12708, EC 1.3.99.37). Catalysed by 1-hydroxy-2-isopentenylcarotenoid 3,4-desaturase: crtI (I7X12_05360), crtI (I7X12_14750).
Step 3: Isopentenyldehydrorhodopin <=> Dihydrobisanhydrobacterioruberin. Dimethylallyl diphosphate + Isopentenyldehydrorhodopin + H2O <=> Dihydrobisanhydrobacterioruberin + Diphosphate (R12286, EC 2.5.1.150). Catalysed by lycopene elongase/hydratase (dihydrobisanhydrobacterioruberin-forming): I7X12_14755.
Step 4: Dihydrobisanhydrobacterioruberin <=> Bisanhydrobacterioruberin. Dihydrobisanhydrobacterioruberin + Acceptor <=> Bisanhydrobacterioruberin + Reduced acceptor (R12709, EC 1.3.99.37). Catalysed by 1-hydroxy-2-isopentenylcarotenoid 3,4-desaturase: crtI.
Step 5: Bisanhydrobacterioruberin <=> Monoanhydrobacterioruberin. Monoanhydrobacterioruberin <=> Bisanhydrobacterioruberin + H2O (R12712, EC 4.2.1.161). Catalysed by bisanhydrobacterioruberin hydratase: I7X12_14760.
Step 6: Monoanhydrobacterioruberin <=> Bacterioruberin. Bacterioruberin <=> Monoanhydrobacterioruberin + H2O (R12711, EC 4.2.1.161). Catalysed by bisanhydrobacterioruberin hydratase: I7X12_14760.

Pyrimidine ribonucleotide biosynthesis, UMP => UDP/UTP,CDP/CTP (module M00052, complete in this genome):
Step 1: UMP <=> UDP. ATP + UMP <=> ADP + UDP (R00158, EC 2.7.4.22). Catalysed by uridylate kinase: I7X12_08025.
Step 2: UDP <=> UTP. ATP + UDP <=> ADP + UTP (R00156, EC 2.7.4.6). Catalysed by nucleoside-diphosphate kinase: ndk.
Step 3: UTP <=> CTP. ATP + UTP + Ammonia <=> ADP + Orthophosphate + CTP (R00571, EC 6.3.4.2). Catalysed by CTP synthase: pyrG (I7X12_00360). Alternatively: ATP + UTP + L-Glutamine + H2O <=> ADP + Orthophosphate + CTP + L-Glutamate (R00573, EC 6.3.4.2). Catalysed by CTP synthase: pyrG.
Step 4: CTP <=> CDP. ATP + CDP <=> ADP + CTP (R00570, EC 2.7.4.6). Catalysed by nucleoside-diphosphate kinase: ndk.

Ornithine biosynthesis, mediated by LysW, glutamate => ornithine (module M00763, complete in this genome):
Step 1: L-Glutamate <=> LysW-L-glutamate. L-Glutamate + alpha-Aminoadipate carrier protein LysW + ATP <=> LysW-L-glutamate + ADP + Orthophosphate (R10929, EC 6.3.2.60). Catalysed by glutamate---[amino group carrier protein] ligase: lysX (I7X12_08365).
Step 2: LysW-L-glutamate <=> LysW-L-glutamyl 5-phosphate. LysW-L-glutamate + ATP <=> LysW-L-glutamyl 5-phosphate + ADP (R10930, EC 2.7.2.19). Catalysed by [amino group carrier protein]-L-2-aminoadipate/L-glutamate 6-kinase: I7X12_08375.
Step 3: LysW-L-glutamyl 5-phosphate <=> LysW-L-glutamate 5-semialdehyde. LysW-L-glutamyl 5-phosphate + NADPH + H+ <=> LysW-L-glutamate 5-semialdehyde + NADP+ + Orthophosphate (R10931, EC 1.2.1.106). Catalysed by [amino group carrier protein]-6-phospho-L-2-aminoadipate/5-phospho-L-glutamate reductase: I7X12_08370.
Step 4: LysW-L-glutamate 5-semialdehyde <=> LysW-L-ornithine. LysW-L-glutamate 5-semialdehyde + L-Glutamate <=> LysW-L-ornithine + 2-Oxoglutarate (R10932, EC 2.6.1.-). Catalysed by [amino-group carrier protein]-gamma-(L-lysyl/L-ornithyl)-L-glutamate aminotransferase: I7X12_08380.
Step 5: LysW-L-ornithine <=> L-Ornithine. LysW-L-ornithine + H2O <=> L-Ornithine + alpha-Aminoadipate carrier protein LysW (R10933, EC 3.5.1.132). Catalysed by [amino group carrier protein]-lysine/ornithine hydrolase: I7X12_08385.

Biotin biosynthesis, BioU pathway, pimeloyl-ACP/CoA => biotin (module M00950, complete in this genome):
Step 1: Pimeloyl-[acyl-carrier protein] <=> 8-Amino-7-oxononanoate. Pimeloyl-[acyl-carrier protein] + L-Alanine <=> 8-Amino-7-oxononanoate + Acyl-carrier protein + CO2 (R10124, EC 2.3.1.47). Catalysed by 8-amino-7-oxononanoate synthase: I7X12_20060.
Step 2: New starting compound: Pimeloyl-CoA <=> 8-Amino-7-oxononanoate. Pimeloyl-CoA + L-Alanine <=> 8-Amino-7-oxononanoate + CoA + CO2 (R03210, EC 2.3.1.47). Catalysed by 8-amino-7-oxononanoate synthase: I7X12_20060.
Step 3: 8-Amino-7-oxononanoate <=> 8-Amino-7-(carboxyamino)nonanoate. 8-Amino-7-oxononanoate + Protein lysine + CO2 <=> 8-Amino-7-(carboxyamino)nonanoate + [Protein]-(S)-2-amino-6-oxohexanoate (R12935, EC 2.6.1.121). Catalysed by 8-amino-7-oxononanoate carboxylating dehydrogenase: I7X12_20070.
Step 4: 8-Amino-7-(carboxyamino)nonanoate <=> Dethiobiotin. 8-Amino-7-(carboxyamino)nonanoate + ATP <=> Dethiobiotin + ADP + Orthophosphate (R12934, EC 6.3.3.3). Catalysed by dethiobiotin synthetase: bioD (I7X12_20055).
Step 5: Dethiobiotin <=> Biotin. Dethiobiotin + Sulfur donor + 2 S-Adenosyl-L-methionine + 2 e- + 2 H+ <=> Biotin + 2 L-Methionine + 2 5'-Deoxyadenosine (R01078, EC 2.8.1.6). Catalysed by biotin synthase: bioB (I7X12_20075).

Thiamine biosynthesis, archaea, AIR (+ NAD+) => TMP/TPP (module M00896, complete in this genome):
Step 1: Glycine + NAD+ <=> ADP-5-ethyl-4-methylthiazole-2-carboxylate. NAD+ + Glycine + Hydrogen sulfide <=> Nicotinamide + ADP-5-ethyl-4-methylthiazole-2-carboxylate + 3 H2O (R12026, EC 2.4.2.59). Catalysed by sulfide-dependent adenosine diphosphate thiazole synthase: I7X12_05325.
Step 2: ADP-5-ethyl-4-methylthiazole-2-carboxylate <=> 2-(2-Carboxy-4-methylthiazol-5-yl)ethyl phosphate. Reaction R10711. No gene is listed for this step.
Step 3: New starting compound: Aminoimidazole ribotide <=> 4-Amino-2-methyl-5-(phosphooxymethyl)pyrimidine. Aminoimidazole ribotide + S-Adenosyl-L-methionine <=> 4-Amino-2-methyl-5-(phosphooxymethyl)pyrimidine + 5'-Deoxyadenosine + L-Methionine + Formate + CO (R03472, EC 4.1.99.17). Catalysed by phosphomethylpyrimidine synthase: thiC (I7X12_11975).
Step 4: 4-Amino-2-methyl-5-(phosphooxymethyl)pyrimidine <=> 4-Amino-5-hydroxymethyl-2-methylpyrimidine diphosphate. ATP + 4-Amino-2-methyl-5-(phosphooxymethyl)pyrimidine <=> ADP + 4-Amino-5-hydroxymethyl-2-methylpyrimidine diphosphate (R04509, EC 2.7.4.7). Catalysed by hydroxymethylpyrimidine kinase / phosphomethylpyrimidine kinase / thiamine-phosphate diphosphorylase: thiD (I7X12_02440).
Step 5: 4-Amino-5-hydroxymethyl-2-methylpyrimidine diphosphate + 2-(2-Carboxy-4-methylthiazol-5-yl)ethyl phosphate <=> Thiamin monophosphate. 4-Amino-5-hydroxymethyl-2-methylpyrimidine diphosphate + 2-(2-Carboxy-4-methylthiazol-5-yl)ethyl phosphate <=> Thiamin monophosphate + Diphosphate + CO2 (R10712, EC 2.5.1.3). Catalysed by thiamine-phosphate pyrophosphorylase: thiE (I7X12_13480); hydroxymethylpyrimidine kinase / phosphomethylpyrimidine kinase / thiamine-phosphate diphosphorylase: thiD.
Step 6: Thiamin monophosphate <=> Thiamin diphosphate. ATP + Thiamin monophosphate <=> ADP + Thiamin diphosphate (R00617, EC 2.7.4.16). Catalysed by thiamine-monophosphate kinase: thiL (I7X12_08005).

Adenine ribonucleotide biosynthesis, IMP => ADP,ATP (module M00049, complete in this genome):
Step 1: IMP <=> N6-(1,2-Dicarboxyethyl)-AMP. GTP + IMP + L-Aspartate <=> GDP + Orthophosphate + N6-(1,2-Dicarboxyethyl)-AMP (R01135, EC 6.3.4.4). Catalysed by adenylosuccinate synthase: I7X12_04305.
Step 2: N6-(1,2-Dicarboxyethyl)-AMP <=> AMP. N6-(1,2-Dicarboxyethyl)-AMP <=> Fumarate + AMP (R01083, EC 4.3.2.2). Catalysed by adenylosuccinate lyase: purB.
Step 3: AMP <=> ADP. ATP + AMP <=> 2 ADP (R00127, EC 2.7.4.3). Catalysed by adenylate kinase: I7X12_00700; adenylate kinase: I7X12_20325.
Step 4: ADP <=> ATP. ATP + NDP <=> ADP + Nucleoside triphosphate (R00331, EC 2.7.4.6). Catalysed by nucleoside-diphosphate kinase: ndk.

Isoleucine biosynthesis, pyruvate => 2-oxobutanoate (module M00535, complete in this genome):
Step 1: Pyruvate <=> (R)-2-Methylmalate. Acetyl-CoA + Pyruvate + H2O <=> (R)-2-Methylmalate + CoA (R07399, EC 2.3.3.21). Catalysed by (R)-citramalate synthase: I7X12_05525.
Step 2: (R)-2-Methylmalate <=> 2-Methylmaleate. (R)-2-Methylmalate <=> 2-Methylmaleate + H2O (R03896, EC 4.2.1.35). Catalysed by 3-isopropylmalate/(R)-2-methylmalate dehydratase large subunit: leuC (I7X12_00180); 3-isopropylmalate/(R)-2-methylmalate dehydratase small subunit: leuD (I7X12_00175).
Step 3: 2-Methylmaleate <=> D-erythro-3-Methylmalate. 2-Methylmaleate + H2O <=> D-erythro-3-Methylmalate (R03898, EC 4.2.1.35). Catalysed by 3-isopropylmalate/(R)-2-methylmalate dehydratase large subunit: leuC; 3-isopropylmalate/(R)-2-methylmalate dehydratase small subunit: leuD.
Step 4: D-erythro-3-Methylmalate <=> 2-Oxobutanoate. 2-Oxobutanoate + CO2 + NADH + H+ <=> D-erythro-3-Methylmalate + NAD+ (R00994, EC 1.1.1.85). Catalysed by 3-isopropylmalate dehydrogenase: I7X12_00160.

Glycine cleavage system (module M00621, complete in this genome):
Step 1: Glycine + Lipoylprotein <=> [Protein]-S8-aminomethyldihydrolipoyllysine + CO2 (R03425, EC 1.4.4.2). Catalysed by glycine cleavage system P protein (glycine dehydrogenase) subunit 1: gcvPA (I7X12_15100); glycine cleavage system P protein (glycine dehydrogenase) subunit 2: gcvPB (I7X12_15095).
Step 2: [Protein]-S8-aminomethyldihydrolipoyllysine + Tetrahydrofolate <=> Dihydrolipoylprotein + 5,10-Methylenetetrahydrofolate + Ammonia (R04125, EC 2.1.2.10). Catalysed by glycine cleavage system T protein (aminomethyltransferase): I7X12_14565, gcvT (I7X12_14645).
Step 3: Dihydrolipoylprotein <=> Lipoylprotein. Dihydrolipoylprotein + NAD+ <=> Lipoylprotein + NADH + H+ (R03815, EC 1.8.1.4). Catalysed by dihydrolipoyl dehydrogenase: lpdA.
Step 4: From the substrate of step 2: Glycine + Tetrahydrofolate <=> Ammonia + 5,10-Methylenetetrahydrofolate. Glycine + Tetrahydrofolate + NAD+ <=> 5,10-Methylenetetrahydrofolate + Ammonia + CO2 + NADH + H+ (R01221, EC 1.4.1.27). Catalysed by glycine cleavage system P protein (glycine dehydrogenase) subunit 1: gcvPA; glycine cleavage system P protein (glycine dehydrogenase) subunit 2: gcvPB; dihydrolipoyl dehydrogenase: lpdA; glycine cleavage system T protein (aminomethyltransferase): I7X12_14565, gcvT; glycine cleavage system H protein: gcvH (I7X12_14650).

Leucine biosynthesis, 2-oxoisovalerate => 2-oxoisocaproate (module M00432, complete in this genome):
Step 1: 3-Methyl-2-oxobutanoic acid + Acetyl-CoA <=> alpha-Isopropylmalate. alpha-Isopropylmalate + CoA <=> Acetyl-CoA + 3-Methyl-2-oxobutanoic acid + H2O (R01213, EC 2.3.3.13). Catalysed by 2-isopropylmalate synthase: I7X12_00205.
Step 2: alpha-Isopropylmalate => (2R,3S)-3-Isopropylmalate. alpha-Isopropylmalate <=> 2-Isopropylmaleate + H2O (R03968, EC 4.2.1.33). Catalysed by 3-isopropylmalate/(R)-2-methylmalate dehydratase large subunit: leuC; 3-isopropylmalate/(R)-2-methylmalate dehydratase small subunit: leuD. Then: (2R,3S)-3-Isopropylmalate <=> 2-Isopropylmaleate + H2O (R04001, EC 4.2.1.33). Catalysed by 3-isopropylmalate/(R)-2-methylmalate dehydratase large subunit: leuC; 3-isopropylmalate/(R)-2-methylmalate dehydratase small subunit: leuD.
Step 3: (2R,3S)-3-Isopropylmalate <=> 4-Methyl-2-oxopentanoate. (2R,3S)-3-Isopropylmalate + NAD+ <=> (2S)-2-Isopropyl-3-oxosuccinate + NADH + H+ (R04426, EC 1.1.1.85). Catalysed by 3-isopropylmalate dehydrogenase: I7X12_00160. Then: 4-Methyl-2-oxopentanoate + CO2 <=> (2S)-2-Isopropyl-3-oxosuccinate (R01652). Non-enzymatic.

Heme biosynthesis, archaea, siroheme => heme (module M00847, complete in this genome):
Step 1: Siroheme <=> 12,18-Didecarboxysiroheme. Siroheme <=> 12,18-Didecarboxysiroheme + 2 CO2 (R12000, EC 4.1.1.111). Catalysed by siroheme decarboxylase: I7X12_15710, I7X12_17370.
Step 2: 12,18-Didecarboxysiroheme <=> Fe-coproporphyrin III (R12001). Catalysed by Fe-coproporphyrin III synthase: I7X12_01730.
Step 3: Fe-coproporphyrin III <=> Heme. Fe-coproporphyrin III + 2 S-Adenosyl-L-methionine <=> Heme + 2 CO2 + 2 5'-Deoxyadenosine + 2 L-Methionine (R12002, EC 1.3.98.6). Catalysed by AdoMet-dependent heme synthase: I7X12_01720. Alternatively: Fe-coproporphyrin III + 2 Hydrogen peroxide <=> Heme + 2 CO2 + 4 H2O (R11522, EC 1.3.98.5). Catalysed by hydrogen peroxide-dependent heme synthase: I7X12_08040.

dTDP-L-Rha biosynthesis, Glc-1P => dTDP-L-Rha (module M00793, complete in this genome):
Step 1: D-Glucose 1-phosphate <=> dTDP-glucose. dTTP + D-Glucose 1-phosphate <=> Diphosphate + dTDP-glucose (R02328, EC 2.7.7.24). Catalysed by glucose-1-phosphate thymidylyltransferase: I7X12_00825, I7X12_00845, I7X12_07635, I7X12_13000, I7X12_19305; UDP-N-acetylglucosamine diphosphorylase / glucose-1-phosphate thymidylyltransferase / UDP-N-acetylgalactosamine diphosphorylase / glucosamine-1-phosphate N-acetyltransferase / galactosamine-1-phosphate N-acetyltransferase: I7X12_19550.
Step 2: dTDP-glucose <=> dTDP-4-oxo-6-deoxy-D-glucose. dTDP-glucose <=> dTDP-4-oxo-6-deoxy-D-glucose + H2O (R06513, EC 4.2.1.46). Catalysed by dTDP-glucose 4,6-dehydratase: rfbB (I7X12_00815).
Step 3: dTDP-4-oxo-6-deoxy-D-glucose <=> dTDP-4-dehydro-beta-L-rhamnose (R06514, EC 5.1.3.13). Catalysed by dTDP-4-dehydrorhamnose 3,5-epimerase: I7X12_00830.
Step 4: dTDP-4-dehydro-beta-L-rhamnose <=> dTDP-L-rhamnose. dTDP-L-rhamnose + NADP+ <=> dTDP-4-dehydro-beta-L-rhamnose + NADPH + H+ (R02777, EC 1.1.1.133). Catalysed by dTDP-4-dehydrorhamnose reductase: I7X12_00820, I7X12_01490.

UDP-GlcNAc biosynthesis, prokaryotes, Fru-6P => UDP-GlcNAc (module M00909, complete in this genome):
Step 1: D-Fructose 6-phosphate <=> D-Glucosamine 6-phosphate. L-Glutamine + D-Fructose 6-phosphate <=> L-Glutamate + D-Glucosamine 6-phosphate (R00768, EC 2.6.1.16). Catalysed by glutamine---fructose-6-phosphate transaminase (isomerizing): glmS (I7X12_00840), glmS (I7X12_02950), glmS (I7X12_19310).
Step 2: D-Glucosamine 6-phosphate <=> alpha-D-Glucosamine 1-phosphate. alpha-D-Glucosamine 1-phosphate <=> D-Glucosamine 6-phosphate (R02060, EC 5.4.2.10). Catalysed by phosphoglucosamine mutase: glmM (I7X12_13835).
Step 3: alpha-D-Glucosamine 1-phosphate <=> N-Acetyl-alpha-D-glucosamine 1-phosphate. Acetyl-CoA + alpha-D-Glucosamine 1-phosphate <=> CoA + N-Acetyl-alpha-D-glucosamine 1-phosphate (R05332, EC 2.3.1.157). Catalysed by UDP-N-acetylglucosamine diphosphorylase / glucose-1-phosphate thymidylyltransferase / UDP-N-acetylgalactosamine diphosphorylase / glucosamine-1-phosphate N-acetyltransferase / galactosamine-1-phosphate N-acetyltransferase: I7X12_19550.
Step 4: N-Acetyl-alpha-D-glucosamine 1-phosphate <=> UDP-N-acetyl-alpha-D-glucosamine. UTP + N-Acetyl-alpha-D-glucosamine 1-phosphate <=> Diphosphate + UDP-N-acetyl-alpha-D-glucosamine (R00416, EC 2.7.7.23). Catalysed by UDP-N-acetylglucosamine diphosphorylase / glucose-1-phosphate thymidylyltransferase / UDP-N-acetylgalactosamine diphosphorylase / glucosamine-1-phosphate N-acetyltransferase / galactosamine-1-phosphate N-acetyltransferase: I7X12_19550.

C10-C20 isoprenoid biosynthesis, bacteria (module M00364, complete in this genome):
Step 1: Dimethylallyl diphosphate + Isopentenyl diphosphate <=> Geranyl diphosphate. Dimethylallyl diphosphate + Isopentenyl diphosphate <=> Diphosphate + Geranyl diphosphate (R01658, EC 2.5.1.1). Catalysed by geranylgeranyl diphosphate synthase, type I: I7X12_09420, I7X12_16335.
Step 2: Geranyl diphosphate + Isopentenyl diphosphate <=> trans,trans-Farnesyl diphosphate. Geranyl diphosphate + Isopentenyl diphosphate <=> Diphosphate + trans,trans-Farnesyl diphosphate (R02003, EC 2.5.1.10). Catalysed by geranylgeranyl diphosphate synthase, type I: I7X12_09420, I7X12_16335.
Step 3: trans,trans-Farnesyl diphosphate + Isopentenyl diphosphate <=> Geranylgeranyl diphosphate. trans,trans-Farnesyl diphosphate + Isopentenyl diphosphate <=> Diphosphate + Geranylgeranyl diphosphate (R02061, EC 2.5.1.29). Catalysed by geranylgeranyl diphosphate synthase, type I: I7X12_09420, I7X12_16335.

Propanoyl-CoA metabolism, propanoyl-CoA => succinyl-CoA (module M00741, complete in this genome):
Step 1: Propanoyl-CoA <=> (S)-Methylmalonyl-CoA. ATP + Propanoyl-CoA + HCO3- <=> ADP + Orthophosphate + (S)-Methylmalonyl-CoA (R01859, EC 6.4.1.3). Catalysed by acetyl-CoA/propionyl-CoA/long-chain acyl-CoA carboxylase, biotin carboxylase, biotin carboxyl carrier protein: I7X12_15335; acetyl-CoA/propionyl-CoA carboxylase carboxyl transferase subunit: I7X12_15390, I7X12_19995; acetyl-CoA/propionyl-CoA carboxylase, PccX subunit: I7X12_20000.
Step 2: (S)-Methylmalonyl-CoA <=> (R)-Methylmalonyl-CoA. (R)-Methylmalonyl-CoA <=> (S)-Methylmalonyl-CoA (R02765, EC 5.1.99.1). Catalysed by methylmalonyl-CoA/ethylmalonyl-CoA epimerase: mce (I7X12_15430).
Step 3: (R)-Methylmalonyl-CoA <=> Succinyl-CoA (R00833, EC 5.4.99.2). Catalysed by methylmalonyl-CoA mutase, N-terminal domain: I7X12_03955, I7X12_15425; methylmalonyl-CoA mutase, C-terminal domain: I7X12_04725.

Pyruvate oxidation, pyruvate => acetyl-CoA (module M00307, complete in this genome):
Step 1: Pyruvate + Thiamin diphosphate => 2-(alpha-Hydroxyethyl)thiamine diphosphate. Pyruvate + Thiamin diphosphate <=> 2-(alpha-Hydroxyethyl)thiamine diphosphate + CO2 (R00014, EC 1.2.4.1, 2.2.1.6). Catalysed by pyruvate dehydrogenase E1 component subunit alpha: I7X12_06855, pdhA (I7X12_08900), pdhA (I7X12_15345); pyruvate dehydrogenase E1 component subunit beta: I7X12_08895; acetolactate synthase I/II/III large subunit: ilvB; acetolactate synthase I/III small subunit: ilvN.
Step 2: 2-(alpha-Hydroxyethyl)thiamine diphosphate + Enzyme N6-(lipoyl)lysine <=> [Dihydrolipoyllysine-residue acetyltransferase] S-acetyldihydrolipoyllysine + Thiamin diphosphate (R03270, EC 1.2.4.1). Catalysed by pyruvate dehydrogenase E1 component subunit alpha: I7X12_06855, pdhA; pyruvate dehydrogenase E1 component subunit beta: I7X12_08895.
Step 3: [Dihydrolipoyllysine-residue acetyltransferase] S-acetyldihydrolipoyllysine => Acetyl-CoA + Enzyme N6-(dihydrolipoyl)lysine. Acetyl-CoA + Enzyme N6-(dihydrolipoyl)lysine <=> CoA + [Dihydrolipoyllysine-residue acetyltransferase] S-acetyldihydrolipoyllysine (R02569, EC 2.3.1.12). Catalysed by pyruvate dehydrogenase E2 component (dihydrolipoyllysine-residue acetyltransferase): I7X12_08890.
- Alternative to steps 1-3: Pyruvate <=> Acetyl-CoA. Pyruvate + CoA + NAD+ <=> Acetyl-CoA + CO2 + NADH + H+ (R00209, EC 1.2.1.104). Catalysed by pyruvate dehydrogenase E1 component subunit alpha: I7X12_06855, pdhA; pyruvate dehydrogenase E1 component subunit beta: I7X12_08895; dihydrolipoyl dehydrogenase: lpdA; pyruvate dehydrogenase E2 component (dihydrolipoyllysine-residue acetyltransferase): I7X12_08890. Alternatively: 2 Reduced ferredoxin + Acetyl-CoA + CO2 + 2 H+ <=> 2 Oxidized ferredoxin + Pyruvate + CoA (R01196, EC 1.2.7.1, 1.2.7.11). Catalysed by pyruvate ferredoxin oxidoreductase alpha subunit: I7X12_04195; pyruvate ferredoxin oxidoreductase beta subunit: I7X12_04190; 2-oxoglutarate/2-oxoacid ferredoxin oxidoreductase subunit alpha: I7X12_16510; 2-oxoglutarate/2-oxoacid ferredoxin oxidoreductase subunit beta: I7X12_16515.
Step 4: Enzyme N6-(dihydrolipoyl)lysine <=> Enzyme N6-(lipoyl)lysine. Reaction R07618 (lpdA), as in step 6 of module M00009.

Phosphatidylcholine (PC) biosynthesis, PE => PC (module M00091, complete in this genome):
Step 1: Phosphatidylethanolamine <=> Phosphatidyl-N-methylethanolamine. S-Adenosyl-L-methionine + Phosphatidylethanolamine <=> S-Adenosyl-L-homocysteine + Phosphatidyl-N-methylethanolamine (R02056, EC 2.1.1.17). Catalysed by phosphatidylethanolamine/phosphatidyl-N-methylethanolamine N-methyltransferase: I7X12_05390.
Step 2: Phosphatidyl-N-methylethanolamine <=> Phosphatidyl-N-dimethylethanolamine. S-Adenosyl-L-methionine + Phosphatidyl-N-methylethanolamine <=> S-Adenosyl-L-homocysteine + Phosphatidyl-N-dimethylethanolamine (R03424, EC 2.1.1.71). Catalysed by phosphatidylethanolamine/phosphatidyl-N-methylethanolamine N-methyltransferase: I7X12_05390.
Step 3: Phosphatidyl-N-dimethylethanolamine <=> Phosphatidylcholine. S-Adenosyl-L-methionine + Phosphatidyl-N-dimethylethanolamine <=> S-Adenosyl-L-homocysteine + Phosphatidylcholine (R01320, EC 2.1.1.71). Catalysed by phosphatidylethanolamine/phosphatidyl-N-methylethanolamine N-methyltransferase: I7X12_05390.

Arginine biosynthesis, ornithine => arginine (module M00844, complete in this genome):
Step 1: Carbamoyl phosphate + L-Ornithine <=> L-Citrulline. Carbamoyl phosphate + L-Ornithine <=> Orthophosphate + L-Citrulline (R01398, EC 2.1.3.3). Catalysed by ornithine carbamoyltransferase: argF (I7X12_08390).
Step 2: L-Citrulline + L-Aspartate <=> N-(L-Arginino)succinate. ATP + L-Citrulline + L-Aspartate <=> AMP + Diphosphate + N-(L-Arginino)succinate (R01954, EC 6.3.4.5). Catalysed by argininosuccinate synthase: I7X12_08350.
Step 3: N-(L-Arginino)succinate <=> L-Arginine + Fumarate. N-(L-Arginino)succinate <=> Fumarate + L-Arginine (R01086, EC 4.3.2.1). Catalysed by argininosuccinate lyase: argH (I7X12_08355).

Cysteine biosynthesis, serine => cysteine (module M00021, complete in this genome):
Step 1: L-Serine <=> O-Acetyl-L-serine. L-Serine + Acetyl-CoA <=> O-Acetyl-L-serine + CoA (R00586, EC 2.3.1.30). Catalysed by serine O-acetyltransferase: cysE (I7X12_18055).
Step 2: O-Acetyl-L-serine + Hydrogen sulfide <=> L-Cysteine. O-Acetyl-L-serine + Hydrogen sulfide <=> L-Cysteine + Acetate (R00897, EC 2.5.1.47). Catalysed by cysteine synthase: I7X12_18920.

Assimilatory nitrate reduction, nitrate => ammonia (module M00531, complete in this genome):
Step 1: Nitrate <=> Nitrite. Nitrite + Acceptor + H2O <=> Nitrate + Reduced acceptor (R00798, EC 1.7.99.-). Catalysed by nitrate reductase / nitrite oxidoreductase, alpha subunit: I7X12_02820; nitrate reductase / nitrite oxidoreductase, beta subunit: I7X12_02815; assimilatory nitrate reductase catalytic subunit: I7X12_11420.
Step 2: Nitrite <=> Ammonia. Ammonia + 2 H2O + 6 Oxidized ferredoxin <=> Nitrite + 6 Reduced ferredoxin + 6 H+ (R00790, EC 1.7.7.1). Catalysed by ferredoxin-nitrite reductase: I7X12_08215, I7X12_11405.

UDP-ManNAcA biosynthesis, UDP-GlcNAc => UDP-ManNAcA (module M01014, complete in this genome):
Step 1: UDP-N-acetyl-alpha-D-glucosamine <=> UDP-N-acetyl-D-mannosamine (R00420, EC 5.1.3.14). Catalysed by UDP-N-acetylglucosamine 2-epimerase (non-hydrolysing): wecB (I7X12_00715).
Step 2: UDP-N-acetyl-D-mannosamine <=> UDP-N-acetyl-D-mannosaminouronate. UDP-N-acetyl-D-mannosamine + 2 NAD+ + H2O <=> UDP-N-acetyl-D-mannosaminouronate + 2 NADH + 2 H+ (R03317, EC 1.1.1.336). Catalysed by UDP-N-acetyl-D-mannosaminuronic acid dehydrogenase: I7X12_02890.

Reductive citrate cycle (Arnon-Buchanan cycle) (module M00173, partly present):
Step 1: Acetyl-CoA <=> Pyruvate. Reaction R01196 (I7X12_04195, I7X12_04190, I7X12_16510, I7X12_16515), as in the alternative to steps 1-3 of module M00307.
Step 2: Pyruvate <=> Phosphoenolpyruvate. ATP + Pyruvate + H2O <=> AMP + Phosphoenolpyruvate + Orthophosphate (R00199, EC 2.7.9.2). Catalysed by pyruvate, water dikinase: ppsA (I7X12_05135).
Step 3: Phosphoenolpyruvate <=> Oxaloacetate. Orthophosphate + Oxaloacetate <=> H2O + Phosphoenolpyruvate + CO2 (R00345, EC 4.1.1.31). Catalysed by phosphoenolpyruvate carboxylase: ppc (I7X12_19465).
Step 4: Oxaloacetate <=> (S)-Malate. Reaction R00342 (I7X12_09880), as in step 10 of module M00009.
Step 5: (S)-Malate <=> Fumarate. Reaction R01082 (I7X12_11890), as in step 9 of module M00009.
Step 6: Fumarate <=> Succinate. Reaction R02164 (I7X12_15340, I7X12_18015, I7X12_18020, sdhC, I7X12_18025), as in step 8 of module M00009.
Step 7: Succinate <=> Succinyl-CoA. Reaction R00405 (sucD, sucC), as in step 7 of module M00009.
Step 8: Succinyl-CoA <=> 2-Oxoglutarate. Reaction R01197 (I7X12_16510, I7X12_16515), as in the alternative to steps 4-5 of module M00009.
Step 9: 2-Oxoglutarate <=> Isocitrate. Reaction R00267 (icd), as in step 3 of module M00009.
Step 10: Isocitrate <=> cis-Aconitate. Reaction R01900 (I7X12_14085), as in step 2 of module M00009.
Step 11: cis-Aconitate <=> Citrate. Reaction R01325 (I7X12_14085), as in step 2 of module M00009.
Step 12: Citrate <=> (3S)-Citryl-CoA. Reaction R01322. No gene is listed for this step.
Step 13: (3S)-Citryl-CoA <=> Oxaloacetate + Acetyl-CoA. Reaction R00354. No gene is listed for this step.

Dicarboxylate-hydroxybutyrate cycle (module M00374, partly present):
Step 1: Acetyl-CoA <=> Pyruvate. Reaction R01196 (I7X12_04195, I7X12_04190, I7X12_16510, I7X12_16515), as in the alternative to steps 1-3 of module M00307.
Step 2: Pyruvate <=> Phosphoenolpyruvate. Reaction R00199 (ppsA), as in step 2 of module M00173.
Step 3: Phosphoenolpyruvate <=> Oxaloacetate. Reaction R00345 (ppc), as in step 3 of module M00173.
Step 4: Oxaloacetate <=> (S)-Malate. Reaction R00342 (I7X12_09880), as in step 10 of module M00009.
Step 5: (S)-Malate <=> Fumarate. Reaction R01082 (I7X12_11890), as in step 9 of module M00009.
Step 6: Fumarate <=> Succinate. Reaction R02164 (I7X12_15340, I7X12_18015, I7X12_18020, sdhC, I7X12_18025), as in step 8 of module M00009.
Step 7: Succinate <=> Succinyl-CoA. Reaction R00405 (sucD, sucC), as in step 7 of module M00009.
Step 8: Succinyl-CoA <=> Succinate semialdehyde. Reaction R09280. No gene is listed for this step.
Step 9: Succinate semialdehyde <=> 4-Hydroxybutanoic acid. Reaction R09281. No gene is listed for this step.
Step 10: 4-Hydroxybutanoic acid <=> 4-Hydroxybutyryl-CoA. Reaction R09279. No gene is listed for this step.
Step 11: 4-Hydroxybutyryl-CoA <=> Crotonoyl-CoA. Reaction R10782. No gene is listed for this step.
Step 12: Crotonoyl-CoA <=> (S)-3-Hydroxybutanoyl-CoA. (S)-3-Hydroxybutanoyl-CoA <=> Crotonoyl-CoA + H2O (R03026, EC 4.2.1.17). Catalysed by enoyl-CoA hydratase / 3-hydroxyacyl-CoA dehydrogenase: I7X12_18060.
Step 13: (S)-3-Hydroxybutanoyl-CoA <=> Acetoacetyl-CoA. (S)-3-Hydroxybutanoyl-CoA + NAD+ <=> Acetoacetyl-CoA + NADH + H+ (R01975, EC 1.1.1.35). Catalysed by enoyl-CoA hydratase / 3-hydroxyacyl-CoA dehydrogenase: I7X12_18060.
Step 14: Acetoacetyl-CoA <=> Acetyl-CoA. Reaction R00238 (I7X12_03405, I7X12_04705, I7X12_16760, I7X12_20005, I7X12_12160), as in step 1 of module M00849.

Glycolysis (Embden-Meyerhof pathway), glucose => pyruvate (module M00001, partly present):
Step 1: alpha-D-Glucose <=> alpha-D-Glucose 6-phosphate. ATP + alpha-D-Glucose <=> ADP + alpha-D-Glucose 6-phosphate (R01786, EC 2.7.1.2). Catalysed by glucokinase: I7X12_07145, I7X12_19420.
Step 2: alpha-D-Glucose 6-phosphate <=> D-Fructose 6-phosphate (R13199, EC 5.3.1.9). Catalysed by glucose-6-phosphate isomerase: I7X12_07910.
Step 3: D-Fructose 6-phosphate <=> D-Fructose 1,6-bisphosphate. Reaction R00756 or R05805. No gene is listed for this step.
Step 4: D-Fructose 1,6-bisphosphate <=> Glycerone phosphate + D-Glyceraldehyde 3-phosphate. Reaction R01068 (I7X12_04550, I7X12_04925), as in step 7 of module M00003.
Step 5: Glycerone phosphate <=> D-Glyceraldehyde 3-phosphate. Reaction R01015 (tpiA), as in step 6 of module M00003.
Step 6: D-Glyceraldehyde 3-phosphate <=> 3-Phospho-D-glyceroyl phosphate. Reaction R01061 (gap, I7X12_14950), as in step 5 of module M00003. Alternatively: Reaction R01063 (I7X12_14950), as in step 5 of module M00003.
Step 7: 3-Phospho-D-glyceroyl phosphate <=> 3-Phospho-D-glycerate. Reaction R01512 (I7X12_14970), as in step 4 of module M00003.
Step 8: 3-Phospho-D-glycerate <=> 2-Phospho-D-glycerate. Reaction R01518 (I7X12_09730, I7X12_06535, I7X12_09080, I7X12_09470), as in step 3 of module M00003.
Step 9: 2-Phospho-D-glycerate <=> Phosphoenolpyruvate. Reaction R00658 (eno), as in step 2 of module M00003.
Step 10: Phosphoenolpyruvate <=> Pyruvate. ATP + Pyruvate <=> ADP + Phosphoenolpyruvate (R00200, EC 2.7.1.40). Catalysed by pyruvate kinase: pyk (I7X12_19415).

Lysine biosynthesis, succinyl-DAP pathway, aspartate => lysine (module M00016, partly present):
Step 1: L-Aspartate <=> 4-Phospho-L-aspartate. Reaction R00480 (I7X12_10845), as in step 1 of module M00018.
Step 2: 4-Phospho-L-aspartate <=> L-Aspartate 4-semialdehyde. Reaction R02291 (asd), as in step 2 of module M00018.
Step 3: L-Aspartate 4-semialdehyde <=> (2S,4S)-4-Hydroxy-2,3,4,5-tetrahydrodipicolinate. L-Aspartate 4-semialdehyde + Pyruvate <=> (2S,4S)-4-Hydroxy-2,3,4,5-tetrahydrodipicolinate + H2O (R10147, EC 4.3.3.7). Catalysed by 4-hydroxy-tetrahydrodipicolinate synthase: I7X12_01925.
Step 4: (2S,4S)-4-Hydroxy-2,3,4,5-tetrahydrodipicolinate <=> 2,3,4,5-Tetrahydrodipicolinate. 2,3,4,5-Tetrahydrodipicolinate + NAD+ + H2O <=> (2S,4S)-4-Hydroxy-2,3,4,5-tetrahydrodipicolinate + NADH + H+ (R04198, EC 1.17.1.8). Catalysed by 4-hydroxy-tetrahydrodipicolinate reductase: dapB (I7X12_01930). Alternatively: 2,3,4,5-Tetrahydrodipicolinate + NADP+ + H2O <=> (2S,4S)-4-Hydroxy-2,3,4,5-tetrahydrodipicolinate + NADPH + H+ (R04199, EC 1.17.1.8). Catalysed by 4-hydroxy-tetrahydrodipicolinate reductase: dapB.
Step 5: 2,3,4,5-Tetrahydrodipicolinate <=> N-Succinyl-2-L-amino-6-oxoheptanedioate. Succinyl-CoA + 2,3,4,5-Tetrahydrodipicolinate + H2O <=> CoA + N-Succinyl-2-L-amino-6-oxoheptanedioate (R04365, EC 2.3.1.117). Catalysed by 2,3,4,5-tetrahydropyridine-2,6-dicarboxylate N-succinyltransferase: I7X12_01940.
